One subsystem of AGORA2 Escherichia coli EC1863, a genome-scale metabolic model of Escherichia coli EC1863, version 2.01: 4 reactions and 7 genes.

reaction | equation | compartment | EC | gene rule | PMID
Diphosphomevalonate Decarboxylase, Cytosol | (R)-5-Diphosphomevalonate + ATP => ADP + Carbon dioxide + Isopentenyl diphosphate + hydrogenphosphate | cytosol | - | WP_000137640.1 | -
Isopentenyl-Diphosphate D-Isomerase | Isopentenyl diphosphate <=> Dimethylallyl diphosphate | cytosol | 5.3.3.2 | WP_001192814.1 or ECEC1863_RS08955 | -
(2E,6E)-farnesyl-diphosphate diphosphate-lyase(alpha-farnesene-forming) | Farnesyl diphosphate <=> alpha-Farnesene + Diphosphate | cytosol | - | ECEC1863_RS11835 or WP_001297933.1 | -
Mevalonate Kinase (ATP) Cytosol | ATP + (R)-mevalonate => (R)-5-phosphonatomevalonate(3-) + ADP + proton | cytosol | - | ECEC1863_RS11420 or WP_001219315.1 | -

Subsystem: Squalene and cholesterol synthesis